One subsystem of 28129.60 (emmamglass/PATHGENN), a genome-scale metabolic model of Prevotella denticola: 4 reactions and 5 genes.
The model file names no subsystems; reactions are grouped by the subsystem or pathway that their identifiers have in BiGG, VMH, KEGG or MetaCyc, so a group may be only a fragment of its pathway.
Gene identifiers with a prefix, such as psac:PSM36_1243, appear to be sequence matches in KEGG and can belong to other species.

1. Scyllo-Inositol:Nad+ Oxidoreductase, EC 1.1.1.-, 1.1.1.370
   scyllo-Inositol + NAD ⇌ 2-Inosose + NADH + H+  (cytosol)
   Genes: psac:PSM36_1243

2. scyllo-inositol:NADP+ oxidoreductase, EC 1.1.1.-, 1.1.1.371
   NADP + scyllo-Inositol ⇌ NADPH + H+ + 2-Inosose  (cytosol)
   Genes: mgin:FRZ54_01825 or pdn:HMPREF9137_0850

3. Inositol-1,3,4,5-Tetrakisphosphate 3-Phosphatase, EC 3.1.3.62
   Inositol 1,3,4,5-tetrakisphosphate + H2O ⇌ Ins(1,4,5)P3 + Phosphate  (cytosol)
   Genes: fpp:FPB0191_00112

4. Myo-Inositol-Hexaphosphate 3-Phosphohydrolase, EC 3.1.3.62, 3.1.3.8
   Phytate + H2O ⇌ Inositol 1,2,4,5,6-pentakisphosphate + Phosphate  (cytosol)
   Genes: nsp:BMF81_00383

Subsystem: Inositol phosphate metabolism